Terpenoid backbone biosynthesis in Prevotella denticola DSM20614
Subsystem of AGORA2 Prevotella denticola DSM20614, a genome-scale metabolic model of Prevotella denticola DSM20614, version 2.01. It holds 10 reactions and 9 genes.
Reactions are grouped by the subsystem they have in other AGORA2 strains.

1. 1-deoxy-D-xylulose 5-phosphate synthase (DXPS), EC 4.1.3.37
   Glyceraldehyde 3-phosphate + proton + Pyruvate => Carbon dioxide + 1-deoxy-D-xylulose 5-phosphate  (cytoplasm)
   Genes: g.207238.CDS.1138 or g.207238.CDS.2163

2. 1-deoxy-D-xylulose reductoisomerase, reversible (DXPRIr), EC 1.1.1.267
   1-deoxy-D-xylulose 5-phosphate + proton + Nicotinamide adenine dinucleotide phosphate - reduced <=> 2-C-methyl-D-erythritol 4-phosphate + Nicotinamide adenine dinucleotide phosphate  (cytoplasm)
   Genes: g.207238.CDS.1963

3. 2-C-methyl-D-erythritol 4-phosphate cytidylyltransferase (MEPCT), EC 2.7.7.60
   2-C-methyl-D-erythritol 4-phosphate + CTP + proton => 4-(cytidine 5-diphospho)-2-C-methyl-D-erythritol + Diphosphate  (cytoplasm)
   Genes: g.207238.CDS.2142 or g.207238.CDS.188

4. 4-(cytidine 5-diphospho)-2-C-methyl-D-erythritol kinase (CDPMEK), EC 2.7.1.148
   4-(cytidine 5-diphospho)-2-C-methyl-D-erythritol + ATP => 2-phospho-4-(cytidine 5-diphospho)-2-C-methyl-D-erythritol + ADP + proton  (cytoplasm)
   Genes: g.207238.CDS.759

5. 2-C-methyl-D-erythritol 2,4-cyclodiphosphate synthase (MECDPS), EC 4.6.1.12
   2-phospho-4-(cytidine 5-diphospho)-2-C-methyl-D-erythritol => 2-C-methyl-D-erythritol 2,4-cyclodiphosphate + CMP  (cytoplasm)
   Genes: g.207238.CDS.874

6. 2C-methyl-D-erythritol 2,4 cyclodiphosphate dehydratase (MECDPDH2), EC 1.17.7.1
   2-C-methyl-D-erythritol 2,4-cyclodiphosphate + Nicotinamide adenine dinucleotide - reduced => 1-hydroxy-2-methyl-2-(E)-butenyl 4-diphosphate + Water + Nicotinamide adenine dinucleotide  (cytoplasm)
   Genes: g.207238.CDS.556

7. 1-hydroxy-2-methyl-2-(E)-butenyl 4-diphosphate reductase (dmpp) (DMPPS), EC 1.17.1.2
   1-hydroxy-2-methyl-2-(E)-butenyl 4-diphosphate + proton + Nicotinamide adenine dinucleotide - reduced => Dimethylallyl diphosphate + Water + Nicotinamide adenine dinucleotide  (cytoplasm)
   Genes: g.207238.CDS.1175

8. 4-hydroxy-3-methylbut-2-enyl diphosphate reductase (NADP), reversible (DMPPS2r), EC 1.17.1.2
   1-hydroxy-2-methyl-2-(E)-butenyl 4-diphosphate + proton + Nicotinamide adenine dinucleotide phosphate - reduced <=> Dimethylallyl diphosphate + Water + Nicotinamide adenine dinucleotide phosphate  (cytoplasm)
   Genes: g.207238.CDS.1175

9. 1-hydroxy-2-methyl-2-(E)-butenyl 4-diphosphate reductase (ipdp) (IPDPS), EC 1.17.1.2
   1-hydroxy-2-methyl-2-(E)-butenyl 4-diphosphate + proton + Nicotinamide adenine dinucleotide - reduced => Water + Isopentenyl diphosphate + Nicotinamide adenine dinucleotide  (cytoplasm)
   Genes: g.207238.CDS.1175

10. isopentenyl-diphosphateNAD(P)+ oxidoreductase (IPDPS2), EC 1.17.1.2
   1-hydroxy-2-methyl-2-(E)-butenyl 4-diphosphate + proton + Nicotinamide adenine dinucleotide phosphate - reduced => Water + Isopentenyl diphosphate + Nicotinamide adenine dinucleotide phosphate  (cytoplasm)
   Genes: g.207238.CDS.1175